One subsystem of 380_genome (pavan-kumar-s/community_modelling), a genome-scale metabolic model of an organism or community that the file does not name: 6 reactions and 2 genes.

reaction | equation | compartment | EC | gene rule | PMID
Uridine:phosphate alpha-D-ribosyltransferase | Phosphate + Uridine <-> Uracil + Ribose 1-phosphate | cytosol | 2.4.2.2, 2.4.2.3 | NODE_16_59021_58263 | -
deoxyuridine:orthophosphate 2-deoxy-D-ribosyltransferase | Phosphate + Deoxyuridine <-> Uracil + deoxyribose-1-phosphate | cytosol | 2.4.2.1 | NODE_7_162188_162898 | -
Deoxyguanosine:orthophosphate ribosyltransferase | Phosphate + Deoxyguanosine <-> Guanine + deoxyribose-1-phosphate | cytosol | 2.4.2.1 | NODE_7_162188_162898 | -
Deoxyinosine:orthophosphate ribosyltransferase | Phosphate + Deoxyinosine <-> HYXN + deoxyribose-1-phosphate | cytosol | 2.4.2.1 | NODE_7_162188_162898 | -
Cytidine:orthophosphate alpha-D-ribosyltransferase | Phosphate + Cytidine <-> Ribose 1-phosphate + Cytosine | cytosol | 2.4.2.3, 2.4.2.2 | NODE_16_59021_58263 | -
Pyrimidine-nucleoside:orthophosphate alpha-D-ribosyltransferase | Phosphate + N-D-Ribosylpyrimidine -> H+ + Ribose 1-phosphate + Pyrimidine | cytosol | 2.4.2.3, 2.4.2.2 | NODE_16_59021_58263 | -

Subsystem: pyrimidine deoxyribonucleosides degradation